Organism: Rattus norvegicus
Category: Metabolite Pathway / Metabolic
Propagated by homology from SMP0021337

Summary:
A triglyceride (TG, triacylglycerol, TAG, or triacylglyceride) is an ester derived from glycerol and three fatty acids. Triglycerides are the main constituents of body fat in humans and other animals, as well as vegetable fat. They are also present in the blood to enable the bidirectional transference of adipose fat and blood glucose from the liver, and are a major component of human skin oils (Wikipedia). De novo biosynthesis of triglycerides is also known as the phosphatidic acid pathway, and it is mainly associated with the liver and adipose tissue. All membrane-localized enzymes are coloured dark green in the image. First, dihydroxyacetone phosphate (or glycerone phosphate) from glycolysis is used by the cytosolic enzyme glycerol-3-phosphate dehydrogenase [NAD(+)] to synthesize sn-glycerol 3-phosphate. Second, the mitochondrial outer membrane enzyme glycerol-3-phosphate acyltransferase esterifies an acyl-group to the sn-1 position of sn-glycerol 3-phosphate to form 1-acyl-sn-glycerol 3-phosphate (lysophosphatidic acid or LPA). The next three steps are localized to the endoplasmic reticulum membrane. The enzyme 1-acyl-sn-glycerol-3-phosphate acyltransferase converts LPA into phosphatidic acid (1,2-diacyl-sn-glycerol 3-phosphate) by esterifying an acyl-group to the sn-2 position of the glycerol backbone. Next, magnesium-dependent phosphatidate phosphatase catalyzes the conversion of phosphatidic acid into diacylglycerol. Last, the enzyme diacylglycerol O-acyltransferase synthesizes triacylglycerol from diacylglycerol and a fatty acyl-CoA.

Proteins:
Glycerol-3-phosphate dehydrogenase [NAD(+)] (Gpd1l, D3ZAP9); Glycerol-3-phosphate acyltransferase 2, mitochondrial (Gpat2, D3ZI76); 1-acylglycerol-3-phosphate O-acyltransferase 1; Lipin 2; Diacylglycerol O-acyltransferase 1 (Dgat1, Q9ERM3)

Metabolites:
Coenzyme A; DG(16:1(9Z)/18:1(11Z)/0:0); Dihydroxyacetone phosphate; Glycerol 3-phosphate; Hydrogen Ion; LPA(16:1(9Z)/0:0); Meadoyl-CoA; NAD; NADH; PA(16:1(9Z)/18:1(11Z)); Palmitoleyl-CoA; Phosphate; TG(16:1(9Z)/18:1(11Z)/20:3(5Z,8Z,11Z)); Water; cis-Vaccenoyl-CoA

Reactions and transport:
1. NADH + Dihydroxyacetone phosphate + Hydrogen Ion => NAD + Glycerol 3-phosphate; enzyme: Glycerol-3-phosphate dehydrogenase [NAD(+)], cytoplasmic (Gpd1l)
2. Palmitoleyl-CoA + Glycerol 3-phosphate => Coenzyme A + LPA(16:1(9Z)/0:0); enzyme: Glycerol-3-phosphate acyltransferase 2, mitochondrial (Gpat2)
3. Transport: LPA(16:1(9Z)/0:0) [Mitochondrial Outer Membrane] => LPA(16:1(9Z)/0:0) [Endoplasmic Reticulum Membrane]
4. LPA(16:1(9Z)/0:0) + cis-Vaccenoyl-CoA => Coenzyme A + PA(16:1(9Z)/18:1(11Z)); enzyme: 1-acylglycerol-3-phosphate O-acyltransferase 1
5. PA(16:1(9Z)/18:1(11Z)) + Water => DG(16:1(9Z)/18:1(11Z)/0:0) + Phosphate; enzyme: Lipin 2
6. DG(16:1(9Z)/18:1(11Z)/0:0) + Meadoyl-CoA => Coenzyme A + TG(16:1(9Z)/18:1(11Z)/20:3(5Z,8Z,11Z)); enzyme: Diacylglycerol O-acyltransferase (Dgat1)

Linked pathways:
Glycolysis via Dihydroxyacetone phosphate

References:
PMID 15057822, PMID 22673903

Pathway: De Novo Triacylglycerol Biosynthesis TG(16:1(9Z)/18:1(11Z)/20:3(5Z,8Z,11Z)) (SMP0089543, PW090563)